Transport, Outer Membrane in Escherichia coli O25:H4 (genome 2067421.3)
Subsystem of BiGGr 2067421_3, a genome-scale metabolic model of Escherichia coli O25:H4 (genome 2067421.3). It holds 39 reactions and 20 genes.
The model file names no subsystems; reactions are grouped by the subsystem or pathway that their identifiers have in BiGG, VMH, KEGG or MetaCyc, so a group may be only a fragment of its pathway.

1. Guanine transport via diffusion (extracellular to periplasm) (GUAtex)
   guanine [extracellular space] <=> guanine [periplasm]
   Genes: MGNJPJKJ_03631

2. inosine transport via diffusion (extracellular to periplasm) (INStex)
   inosine [extracellular space] <=> inosine [periplasm]
   Genes: MGNJPJKJ_03631

3. maltoseMaltotriose transport via diffusion (extracellular to periplasm) irreversible (MALTtexi)
   maltose [extracellular space] => maltose [periplasm]
   Genes: MGNJPJKJ_03184

4. deoxyuridine transport via diffusion (extracellular to periplasm) (DURItex)
   2'-deoxyuridine [extracellular space] <=> 2'-deoxyuridine [periplasm]
   Genes: MGNJPJKJ_03631

5. aerobactin secretion (to extracellular) (ARBTNtex)
   aerobactinate(3-) [periplasm] + hydron [periplasm] => aerobactinate(3-) [extracellular space] + hydron [cytosol]

6. uridine transport via diffusion (extracellular to periplasm) (URItex)
   uridine [extracellular space] <=> uridine [periplasm]
   Genes: MGNJPJKJ_03631

7. protoheme transport irreversible out via diffusion (periplasm to extracellular) (PHEMEtiex)
   ferroheme b(2-) [periplasm] => ferroheme b(2-) [extracellular space]

8. adenosine transport via diffusion (extracellular to periplasm) (ADNtex)
   adenosine [extracellular space] <=> adenosine [periplasm]
   Genes: MGNJPJKJ_03631

9. deoxyadenosine transport via diffusion (extracellular to periplasm) (DADNtex)
   2'-deoxyadenosine [extracellular space] <=> 2'-deoxyadenosine [periplasm]
   Genes: MGNJPJKJ_03631

10. deoxycytidine transport via diffusion (extracellular to periplasm) (DCYTtex)
   2'-deoxycytidine [extracellular space] <=> 2'-deoxycytidine [periplasm]
   Genes: MGNJPJKJ_03631

11. N-acetylneuraminate transport via diffusion (extracellular to periplasm) (ACNAMtex)
   N-acetyl-beta-neuraminate [extracellular space] <=> N-acetyl-beta-neuraminate [periplasm]
   Genes: MGNJPJKJ_04146 or MGNJPJKJ_02986 or MGNJPJKJ_01592

12. copper transport out via proton antiport (CUt3)
   copper(1+) [cytosol] + hydron [extracellular space] => copper(1+) [extracellular space] + hydron [cytosol]
   Genes: MGNJPJKJ_03502 and MGNJPJKJ_03500 and MGNJPJKJ_03501 and MGNJPJKJ_03499

13. myo-inositol phosphate transport via diffusion (extracellular to periplasm) (MINOHPtexi)
   myo-inositol hexakisphosphate(12-) [extracellular space] => myo-inositol hexakisphosphate(12-) [periplasm]

14. Chloramphenicol transport via TolC system (CMtpp)
   chloramphenicol [periplasm] + hydron [periplasm] => chloramphenicol [extracellular space] + hydron [cytosol]
   Genes: (MGNJPJKJ_03580 and MGNJPJKJ_00677 and MGNJPJKJ_01320) or (MGNJPJKJ_03580 and MGNJPJKJ_00677 and MGNJPJKJ_03581)

15. Minocycline transport via TolC system (MINCYCtpp)
   hydron [periplasm] + minocycline zwitterion [periplasm] => hydron [cytosol] + minocycline zwitterion [extracellular space]
   Genes: (MGNJPJKJ_03580 and MGNJPJKJ_00677 and MGNJPJKJ_01320) or (MGNJPJKJ_03580 and MGNJPJKJ_00677 and MGNJPJKJ_03581)

16. Doxorubicin transport via TolC system (DOXRBCNtpp)
   doxorubicin [periplasm] + hydron [periplasm] => doxorubicin [extracellular space] + hydron [cytosol]
   Genes: (MGNJPJKJ_03580 and MGNJPJKJ_00677 and MGNJPJKJ_03581) or (MGNJPJKJ_03580 and MGNJPJKJ_00677 and MGNJPJKJ_01320)

17. Tetracycline transport via TolC system (TTRCYCtpp)
   hydron [periplasm] + tetracycline zwitterion [periplasm] => hydron [cytosol] + tetracycline zwitterion [extracellular space]
   Genes: (MGNJPJKJ_03580 and MGNJPJKJ_00677 and MGNJPJKJ_01320) or (MGNJPJKJ_03580 and MGNJPJKJ_00677 and MGNJPJKJ_03581)

18. Methane Transport(extracellular via diffusion) (CH4tex)
   methane [extracellular space] <=> methane [periplasm]

19. 2-Deoxy-D-glucose transport via diffusion (extracellular) (2DGLCtex)
   2-deoxy-D-glucopyranose [extracellular space] <=> 2-deoxy-D-glucopyranose [periplasm]
   Genes: MGNJPJKJ_02442 or MGNJPJKJ_03763 or MGNJPJKJ_01592 or MGNJPJKJ_02986

20. Cob(1)alamin transport via ton system (extermal) (CBL1tonex)
   cob(I)alamin(1-) [extracellular space] + hydron [periplasm] => cob(I)alamin(1-) [periplasm] + hydron [cytosol]
   Genes: MGNJPJKJ_02603 and MGNJPJKJ_00718 and MGNJPJKJ_00717 and MGNJPJKJ_04568

21. Cobinamide transport via ton system (extermal) (CBItonex)
   cobinamide [extracellular space] + hydron [periplasm] => cobinamide [periplasm] + hydron [cytosol]
   Genes: MGNJPJKJ_02603 and MGNJPJKJ_00718 and MGNJPJKJ_00717 and MGNJPJKJ_04568

22. Ai2 transport, outer membrane (AI2tex)
   (2R,4S)-2-methyltetrahydrofuran-2,3,3,4-tetrol [extracellular space] <=> (2R,4S)-2-methyltetrahydrofuran-2,3,3,4-tetrol [periplasm]
   Genes: MGNJPJKJ_01592 or MGNJPJKJ_02986 or MGNJPJKJ_03763 or MGNJPJKJ_02442

23. cesium transport via diffusion (CS1tex)
   caesium(1+) [extracellular space] <=> caesium(1+) [periplasm]
   Genes: MGNJPJKJ_02986 or MGNJPJKJ_01592 or MGNJPJKJ_03763 or MGNJPJKJ_02442

24. Adenosylcobalimin transport via ton system (extermal) (ADOCBLtonex)
   cobamamide [extracellular space] + hydron [periplasm] => cobamamide [periplasm] + hydron [cytosol]
   Genes: MGNJPJKJ_02603 and MGNJPJKJ_00718 and MGNJPJKJ_00717 and MGNJPJKJ_04568

25. methylphosphonic acid transport via diffusion (extracellular to periplasm) (MEPNtex)
   methylphosphonate(1-) [extracellular space] <=> methylphosphonate(1-) [periplasm]
   Genes: MGNJPJKJ_02986 or MGNJPJKJ_03763 or MGNJPJKJ_01592 or MGNJPJKJ_02442

26. p-aminobenzoyl glutamate transport via diffusion (extracellular to periplasm) (4ABZGLUtex)
   N-(4-aminobenzoyl)-L-glutamate [extracellular space] <=> N-(4-aminobenzoyl)-L-glutamate [periplasm]
   Genes: MGNJPJKJ_03763 or MGNJPJKJ_02442 or MGNJPJKJ_01592 or MGNJPJKJ_02986

27. Fatty acid (dodecanoate) transport via facilitated irreversible diffusion (extracellular to periplasm) (DDCAtexi)
   dodecanoate [extracellular space] => dodecanoate [periplasm]
   Genes: GAP

28. Tetradecanoate transport via facilitated irreversible diffusion (extracellular to periplasm) (TTDCAtexi)
   tetradecanoate [extracellular space] => tetradecanoate [periplasm]
   Genes: GAP

29. Hexadecanoate transport via facilitated irreversible diffusion (extracellular to periplasm) (HDCAtexi)
   hexadecanoate [extracellular space] => hexadecanoate [periplasm]
   Genes: GAP

30. Octadecanoate transport via facilitated irreversible diffusion (extracellular to periplasm) (OCDCAtexi)
   octadecanoate [extracellular space] => octadecanoate [periplasm]
   Genes: GAP

31. Octadecenoate (n-C18:1) transport via facilitated irreversible diffusion (extracellular to periplasm) (OCDCEAtexi)
   oleate [extracellular space] => oleate [periplasm]
   Genes: GAP

32. Tetradecenoate transport via facilitated irreversible diffusion (extracellular to periplasm) (TTDCEAtexi)
   myristoleate [extracellular space] => myristoleate [periplasm]
   Genes: GAP

33. Hexadecenoate transport via facilitated irreversible diffusion (extracellular to periplasm) (HDCEAtexi)
   palmitoleate [extracellular space] => palmitoleate [periplasm]
   Genes: GAP

34. 2,3-dihydroxypropane 1-sulfonate transport via diffusion (DHPStex)
   3-sulfopropanediol(1-) [extracellular space] <=> 3-sulfopropanediol(1-) [periplasm]
   Genes: GAP

35. sulphoquinovose transport via diffusion (SQtex)
   6-sulfo-alpha-D-quinovose(1-) [extracellular space] <=> 6-sulfo-alpha-D-quinovose(1-) [periplasm]
   Genes: GAP

36. Novobiocin transport via TolC system (NOVBCNtpp)
   hydron [periplasm] + novobiocin [periplasm] => hydron [cytosol] + novobiocin [extracellular space]
   Genes: (MGNJPJKJ_03580 and MGNJPJKJ_00677 and MGNJPJKJ_01320) or (MGNJPJKJ_03580 and MGNJPJKJ_00677 and MGNJPJKJ_03581)

37. Novobiocin transport via diffusion (extracellular to periplasm) (NOVBCNtex)
   novobiocin [extracellular space] <=> novobiocin [periplasm]
   Genes: none (spontaneous)

38. Rifampin transport via TolC system (RFAMPtpp)
   hydron [periplasm] + rifampicin [periplasm] => hydron [cytosol] + rifampicin [extracellular space]
   Genes: (MGNJPJKJ_03580 and MGNJPJKJ_00677 and MGNJPJKJ_03581) or (MGNJPJKJ_03580 and MGNJPJKJ_00677 and MGNJPJKJ_01320)

39. Rifampin transport via diffusion (extracellular to periplasm) (RFAMPtex)
   rifampicin [extracellular space] <=> rifampicin [periplasm]
   Genes: none (spontaneous)